Terpenoid backbone biosynthesis in Escherichia coli KTE170
Subsystem of AGORA2 Escherichia coli KTE170, a genome-scale metabolic model of Escherichia coli KTE170, version 2.01. It holds 20 reactions and 16 genes.

1. 1-deoxy-D-xylulose 5-phosphate synthase, EC 4.1.3.37
   Glyceraldehyde 3-phosphate + H+ + Pyruvate → CO2 + 1-deoxy-D-xylulose 5-phosphate  (cytosol)
   Genes: 1182737.3.1066.peg

2. 1-deoxy-D-xylulose reductoisomerase, reversible, EC 1.1.1.267
   1-deoxy-D-xylulose 5-phosphate + H+ + NADPH ⇌ 2-C-methyl-D-erythritol 4-phosphate + NADP+  (cytosol)
   Genes: A31O_RS21185 or WP_000811923.1

3. 2-C-methyl-D-erythritol 4-phosphate cytidylyltransferase, EC 2.7.7.60
   2-C-methyl-D-erythritol 4-phosphate + CTP + H+ → 4-(cytidine 5-diphospho)-2-C-methyl-D-erythritol + Diphosphate  (cytosol)
   Genes: A31O_RS07250 or WP_000246141.1

4. 4-(cytidine 5-diphospho)-2-C-methyl-D-erythritol kinase, EC 2.7.1.148
   4-(cytidine 5-diphospho)-2-C-methyl-D-erythritol + ATP → 2-phospho-4-(cytidine 5-diphospho)-2-C-methyl-D-erythritol + ADP + H+  (cytosol)
   Genes: A31O_RS15560

5. 2-C-methyl-D-erythritol 2,4-cyclodiphosphate synthase, EC 4.6.1.12
   2-phospho-4-(cytidine 5-diphospho)-2-C-methyl-D-erythritol → 2-C-methyl-D-erythritol 2,4-cyclodiphosphate + CMP  (cytosol)
   Genes: A31O_RS07255 or WP_001219242.1

6. 2C-methyl-D-erythritol 2,4 cyclodiphosphate dehydratase, EC 1.17.7.1
   2-C-methyl-D-erythritol 2,4-cyclodiphosphate + NADH → 1-hydroxy-2-methyl-2-(E)-butenyl 4-diphosphate + H2O + NAD+  (cytosol)
   Genes: A31O_RS08365

7. 1-hydroxy-2-methyl-2-(E)-butenyl 4-diphosphate reductase (dmpp), EC 1.17.1.2
   1-hydroxy-2-methyl-2-(E)-butenyl 4-diphosphate + H+ + NADH → Dimethylallyl diphosphate + H2O + NAD+  (cytosol)
   Genes: A31O_RS21875 or WP_001166395.1

8. Dimethylallyl-diphosphate:aspulvinone-E dimethylallyltransferase
   Aspulvinone E + 2 Dimethylallyl diphosphate ⇌ Aspulvinone H + 2 Diphosphate  (cytosol)
   Genes: A31O_RS23995

9. 4-hydroxy-3-methylbut-2-enyl diphosphate reductase (NADP), reversible, EC 1.17.1.2
   1-hydroxy-2-methyl-2-(E)-butenyl 4-diphosphate + H+ + NADPH ⇌ Dimethylallyl diphosphate + H2O + NADP+  (cytosol)
   Genes: WP_001166395.1 or A31O_RS21875

10. dimethylallyl-diphosphate:leachianone-G 2-dimethylallyltransferase
   Dimethylallyl diphosphate + Leachianone G ⇌ Diphosphate + Sophoraflavanone G  (cytosol)
   Genes: A31O_RS23370

11. dimethylallyl-diphosphate:naringenin 8-dimethylallyltransferase
   Dimethylallyl diphosphate + Naringenin ⇌ Flavaprenin + Diphosphate  (cytosol)
   Genes: A31O_RS00970

12. 1-hydroxy-2-methyl-2-(E)-butenyl 4-diphosphate reductase (ipdp), EC 1.17.1.2
   1-hydroxy-2-methyl-2-(E)-butenyl 4-diphosphate + H+ + NADH → H2O + Isopentenyl diphosphate + NAD+  (cytosol)
   Genes: A31O_RS21875 or WP_001166395.1

13. geranylgeranyltranstransferase, EC 2.5.1.81
   2-trans,6-trans,10-trans-geranylgeranyl diphosphate(3-) + Isopentenyl diphosphate → all-trans-Pentaprenyl diphosphate + Diphosphate  (cytosol)
   Genes: A31O_RS04805

14. trans-pentaprenyltranstransferase, EC 2.5.1.90
   Isopentenyl diphosphate + all-trans-Pentaprenyl diphosphate → all-trans-Hexaprenyl diphosphate + Diphosphate  (cytosol)
   Genes: A31O_RS04805

15. trans-hexaprenyltranstransferase, EC 2.5.1.30
   all-trans-Hexaprenyl diphosphate + Isopentenyl diphosphate → all-trans-Heptaprenyl diphosphate + Diphosphate  (cytosol)
   Genes: A31O_RS04805

16. all-trans-Heptaprenyltransferase, EC 2.5.1.90
   all-trans-Heptaprenyl diphosphate + Isopentenyl diphosphate → all-trans-Octaprenyl diphosphate + Diphosphate  (cytosol)
   Genes: A31O_RS04805

17. prenyl transferase, EC 2.5.1.30
   Farnesyl diphosphate + 4 Isopentenyl diphosphate → all-trans-Heptaprenyl diphosphate + 4 Diphosphate  (cytosol)

18. isopentenyl-diphosphateNAD(P)+ oxidoreductase, EC 1.17.1.2
   1-hydroxy-2-methyl-2-(E)-butenyl 4-diphosphate + H+ + NADPH → H2O + Isopentenyl diphosphate + NADP+  (cytosol)
   Genes: WP_001166395.1 or A31O_RS21875

19. S-prenyl-L-cysteine:oxygen oxidoreductase
   H2O + O2 + Prenyl-L-cysteine → L-cysteine + Hydrogen peroxide + Prenal  (cytosol)
   Genes: WP_001305659.1

20. solanesyl-diphosphate:4-hydroxybenzoate nonaprenyltransferase
   4-hydroxybenzoate + all-trans-Nonaprenyl diphosphate; solanesyl diphosphate ⇌ Nonaprenyl-4-hydroxybenzoate + Diphosphate  (cytosol)
   Genes: A31O_RS23995